1258.0 (lanl/friendlyNets): Glycerolipid metabolism
Organism: Peptoniphilus asaccharolyticus
3 reactions and 3 genes.
The model file names no subsystems; reactions are grouped by the subsystem or pathway that their identifiers have in BiGG, VMH, KEGG or MetaCyc, so a group may be only a fragment of its pathway.

1. glycerol:NAD+ 2-oxidoreductase, EC 1.1.1.6
   NAD + Glycerol <-> Glycerone + NADH + H+  (cytosol)
   Genes: MBL7575744.1

2. ATP:glycerol 3-phosphotransferase, EC 2.7.1.30
   ATP + Glycerol -> ADP + H+ + Glycerol-3-phosphate  (cytosol)
   Genes: MBL7575877.1

3. Glycerol:NAD+ oxidoreductase, EC 1.1.1.-, 1.1.1.1, 1.1.1.21
   NAD + Glycerol <-> D-Glyceraldehyde + NADH + H+  (cytosol)
   Genes: MBL7576330.1